KBase model GCF_000011465.1: Peptidoglycan biosynthesis
Organism: Prochlorococcus marinus subsp. pastoris str. CCMP1986
7 reactions and 4 genes.
The model file names no subsystems; reactions are grouped by the subsystem or pathway that their identifiers have in BiGG, VMH, KEGG or MetaCyc, so a group may be only a fragment of its pathway.

1. Undecaprenyl-diphosphate phosphohydrolase (rxn03901_c0), EC 3.6.1.27
   H2O + Bactoprenyl diphosphate → Phosphate + 2 H+ + Undecaprenylphosphate  (cytosol)
   Genes: TX50_RS05090
   KEGG R05627

2. UDPMurAc(oyl-L-Ala-D-gamma-Glu-L-Lys-D-Ala-D-Ala):undecaprenyl-phosphate phospho-N-acetylmuramoyl-pentapeptide-transferase (rxn03903_c0), EC 2.7.8.13
   Undecaprenylphosphate + UDPMurAc(oyl-L-Ala-D-gamma-Glu-L-Lys-D-Ala-D-Ala) ⇌ UMP + MurAc(oyl-L-Ala-D-gamma-Glu-L-Lys-D-Ala-D-Ala)-diphospho- undecaprenol  (cytosol)
   Genes: TX50_RS09125
   KEGG R05629

3. UDP-N-acetylmuramoyl-L-alanyl-gamma-D-glutamyl-meso-2,6-diaminopimeloyl-D-alanyl-D-alanine:undecaprenyl-phosphate phospho-N-acetylmuramoyl-pentapeptide-transferase (rxn03904_c0), EC 2.7.8.13
   Undecaprenylphosphate + UDP-N-acetylmuramoyl-L-alanyl-D-glutamyl-6-carboxy-L-lysyl-D-alanyl- D-alanine ⇌ UMP + Undecaprenyl-diphospho-N-acetylmuramoyl-L-alanyl-D-glutamyl-meso-2-6-diaminopimeloyl-D-alanyl-D-alanine  (cytosol)
   Genes: TX50_RS09125
   KEGG R05630

4. UDP-N-acetyl-D-glucosamine:undecaprenyl-diphospho-N-acetylmuramoyl-L-alanyl-gamma-D-glutamyl-meso-2,6-diaminopimeloyl-D-alanyl-D-alanine 4-beta-N-acetylglucosaminlytransferase (rxn03408_c0), EC 2.4.1.227
   UDP-N-acetylglucosamine + Undecaprenyl-diphospho-N-acetylmuramoyl-L-alanyl-D-glutamyl-meso-2-6-diaminopimeloyl-D-alanyl-D-alanine ⇌ UDP + Undecaprenyl-diphospho-N-acetylmuramoyl--N-acetylglucosamine-L-ala-D-glu-meso-2-6-diaminopimeloyl-D-ala-D-ala  (cytosol)
   Genes: TX50_RS01020
   KEGG R05032

5. Undecaprenyl-diphospho-N-acetylmuramoyl-(N-acetylglucosamine)- (rxn03409_c0), EC 6.3.1.2
   ATP + NH3 + Undecaprenyl-diphospho-N-acetylmuramoyl--N-acetylglucosamine-L-ala-D-glu-meso-2-6-diaminopimeloyl-D-ala-D-ala → ADP + Phosphate + H+ + Undecaprenyl-diphospho-N-acetylmuramoyl-(N-acetylglucosamine)-L-alanyl-D-glutaminyl-meso-2,6-diaminopimeloyl-D-alanyl-D-alanine  (cytosol)
   Genes: TX50_RS04910

6. UDP-N-acetyl-D-glucosamine:N-acetyl-alpha-D-muramyl(oyl-L-Ala-gamma-D-Glu-L-Lys-D-Ala-D-Ala)-diphosphoundecaprenol 4-beta-N-acetylglucosaminlytransferase (rxn03933_c0), EC 2.4.1.227
   UDP-N-acetylglucosamine + MurAc(oyl-L-Ala-D-gamma-Glu-L-Lys-D-Ala-D-Ala)-diphospho- undecaprenol ⇌ UDP + Undecaprenyl-diphospho-N-acetylmuramoyl-(N-acetylglucosamine)-L-alanyl-gamma-D-glutamyl-L-lysyl-D-alanyl-D-alanine  (cytosol)
   Genes: TX50_RS01020
   KEGG R05662

7. Undecaprenyl-diphospho-N-acetylmuramoyl-(N-acetylglucosamine)-L-alanyl-gamma-D-glutamyl-L-lysyl-D-alanyl-D-alanine:ammonia ligase (ADP-forming) (rxn03407_c0), EC 6.3.5.-
   ATP + NH3 + Undecaprenyl-diphospho-N-acetylmuramoyl-(N-acetylglucosamine)-L-alanyl-gamma-D-glutamyl-L-lysyl-D-alanyl-D-alanine → ADP + Phosphate + H+ + Undecaprenyl-diphospho-N-acetylmuramoyl-(N-acetylglucosamine)-L-alanyl-D-isoglutaminyl-L-lysyl-D-alanyl-D-alanine  (cytosol)
   Genes: TX50_RS04910
   KEGG R05030